Path2Models BMID000000142073: Pentose phosphate pathway
Organism: Lactococcus lactis subsp. cremoris (strain NZ9000)
21 reactions and 20 genes.
The model assigns no subsystems; reactions are grouped by the KEGG pathway of their KEGG reaction, so a group may be only a fragment of its pathway. Arrows are two-way because the pipeline did not curate directions.

- D-fructofuranose 1,6-bisphosphate(4-) ⇌ D-glyceraldehyde 3-phosphate + glycerone phosphate in the intracellular. D-fructose-1,6-bisphosphate D-glyceraldehyde-3-phosphate-lyase (glycerone-phosphate-forming) (EC 4.1.2.13), encoded by LLNZ_11185.
- pyruvate + D-glyceraldehyde 3-phosphate ⇌ 2-dehydro-3-deoxy-6-phosphonato-D-gluconate(3-) in the intracellular. 2-dehydro-3-deoxy-D-gluconate-6-phosphate D-glyceraldehyde-3-phosphate-lyase (EC 4.1.2.-, 4.1.2.14), encoded by LLNZ_04445.
- D-glyceraldehyde 3-phosphate + acetaldehyde ⇌ 2-deoxy-D-ribofuranose 5-phosphate(2-) in the intracellular. 2-deoxy-D-ribose-5-phosphate acetaldehyde-lyase (D-glyceraldehyde-3-phosphate-forming) (EC 4.1.2.4), encoded by LLNZ_05490.
- H(+) + 2-deoxy-D-ribofuranose 5-phosphate(2-) + ADP ⇌ ATP + Deoxyribose in the intracellular. R02750 (EC 2.7.1.15), encoded by LLNZ_04070.
- 2-deoxy-alpha-D-ribose 1-phosphate(2-) ⇌ 2-deoxy-D-ribofuranose 5-phosphate(2-) in the intracellular. 2-deoxy-D-ribose 1-phosphate 1,5-phosphomutase (EC 5.4.2.7), encoded by LLNZ_08235.
- sedoheptulose 7-phosphate(2-) + D-glyceraldehyde 3-phosphate ⇌ D-xylulose 5-phosphate(2-) + D-ribose 5-phosphate in the intracellular. Sedoheptulose-7-phosphate:D-glyceraldehyde-3-phosphate glycolaldehyde transferase (EC 2.2.1.1), encoded by LLNZ_04465.
- H(+) + AMP + 5-phosphoribosyl diphosphate ⇌ ATP + D-ribose 5-phosphate in the intracellular. ATP:D-ribose-5-phosphate diphosphotransferase (EC 2.7.6.1), encoded by LLNZ_09005 or LLNZ_10540.
- alpha-D-ribose 1-phosphate(2-) ⇌ D-ribose 5-phosphate in the intracellular. D-Ribose 1,5-phosphomutase (EC 5.4.2.2, 5.4.2.7), encoded by LLNZ_08235.
- H(+) + ADP + D-ribose 5-phosphate ⇌ ATP + beta-D-ribose in the intracellular. ATP:D-ribose 5-phosphotransferase (EC 2.7.1.15), encoded by LLNZ_04070.
- D-ribulose 5-phosphate(2-) ⇌ D-ribose 5-phosphate in the intracellular. D-ribose-5-phosphate aldose-ketose-isomerase (EC 5.3.1.20, 5.3.1.6), encoded by LLNZ_04920 or LLNZ_12970.
- D-xylulose 5-phosphate(2-) ⇌ D-ribulose 5-phosphate(2-) in the intracellular. D-Ribulose-5-phosphate 3-epimerase (EC 5.1.3.1), encoded by LLNZ_04915 or LLNZ_11305.
- CO(2) + D-ribulose 5-phosphate(2-) + NADPH ⇌ 6-phosphonatooxy-D-gluconate + NADP(+) in the intracellular. 6-phospho-D-gluconate:NADP+ 2-oxidoreductase (decarboxylating) (EC 1.1.1.-, 1.1.1.44), encoded by LLNZ_03005 or LLNZ_12760.
- H2O + 6-O-phosphono-D-glucono-1,5-lactone ⇌ H(+) + 6-phosphonatooxy-D-gluconate in the intracellular. 6-Phospho-D-glucono-1,5-lactone lactonohydrolase (EC 3.1.1.31), encoded by LLNZ_12565.
- H(+) + 6-phosphonatooxy-D-gluconate + ADP ⇌ ATP + D-gluconate in the intracellular. ATP:D-Gluconate 6-phosphotransferase (EC 2.7.1.12), encoded by LLNZ_12755.
- H(+) + 6-O-phosphono-D-glucono-1,5-lactone + NADPH ⇌ NADP(+) + beta-D-glucose 6-phosphate(2-) in the intracellular. D-glucose-6-phosphate:NADP+ 1-oxidoreductase (EC 1.1.1.49), encoded by LLNZ_12910.
- alpha-D-glucose 6-phosphate(2-) ⇌ beta-D-glucose 6-phosphate(2-) in the intracellular. alpha-D-Glucose 6-phosphate ketol-isomerase (EC 5.1.3.15, 5.3.1.9), encoded by LLNZ_12660.
- D-xylulose 5-phosphate(2-) + D-erythrose 4-phosphate(2-) ⇌ D-glyceraldehyde 3-phosphate + beta-D-fructofuranose 6-phosphate(2-) in the intracellular. D-Fructose 6-phosphate:D-glyceraldehyde-3-phosphate glycolaldehyde transferase (EC 2.2.1.1), encoded by LLNZ_04465.
- H(+) + D-fructofuranose 1,6-bisphosphate(4-) + ADP ⇌ ATP + beta-D-fructofuranose 6-phosphate(2-) in the intracellular. ATP:D-fructose-6-phosphate 1-phosphotransferase (EC 2.7.1.11), encoded by LLNZ_05780 or LLNZ_01385.
- H2O + D-fructofuranose 1,6-bisphosphate(4-) ⇌ beta-D-fructofuranose 6-phosphate(2-) + phosphate in the intracellular. D-Fructose-1,6-bisphosphate 1-phosphohydrolase (EC 3.1.3.11), encoded by LLNZ_01385 or LLNZ_05780.
- beta-D-fructofuranose 6-phosphate(2-) ⇌ alpha-D-glucose 6-phosphate(2-) in the intracellular. alpha-D-Glucose 6-phosphate ketol-isomerase (EC 5.3.1.9), encoded by LLNZ_12660.
- H(+) + AMP + D-fructofuranose 1,6-bisphosphate(4-) ⇌ ADP + beta-D-fructofuranose 6-phosphate(2-) in the intracellular. ADP:D-fructose-6-phosphate 1-phosphotransferase (EC 2.7.1.146), encoded by LLNZ_01385 or LLNZ_05780.